One subsystem of Lactobacillus plantarum CMPG5300 (Tjmoutinho/Lactobacillus), a genome-scale metabolic model of Lactiplantibacillus plantarum CMPG5300: 3 reactions and 3 genes.
The model file names no subsystems; reactions are grouped by the subsystem or pathway that their identifiers have in BiGG, VMH, KEGG or MetaCyc, so a group may be only a fragment of its pathway.

1. CTP:ethanolamine-phosphate cytidylyltransferase, EC 2.7.7.14
   CTP + Ciliatine ⇌ PPi + H+ + CMPciliatine  (cytosol)
   Genes: 1304889_._3_._peg_._1340

2. (2-Aminoethyl)phosphonate:pyruvate aminotransferase, EC 2.6.1.37
   Pyruvate + Ciliatine ⇌ L-Alanine + Phosphonoacetaldehyde  (cytosol)
   Genes: 1304889_._3_._peg_._565

3. 2-Phosphonoacetaldehyde phosphonohydrolase, EC 3.11.1.1
   H2O + Phosphonoacetaldehyde → Phosphate + H+ + Acetaldehyde  (cytosol)
   Genes: 1304889_._3_._peg_._566

Genes: 1304889_._3_._peg_._1340, 1304889_._3_._peg_._566, 1304889_._3_._peg_._565

Subsystem: Phosphonate and phosphinate metabolism